Path2Models BMID000000142608: Lipoic acid metabolism
Organism: Listeria monocytogenes 07PF0776
2 reactions and 2 genes.
The model assigns no subsystems; reactions are grouped by the KEGG pathway of their KEGG reaction, so a group may be only a fragment of its pathway. Arrows are two-way because the pipeline did not curate directions.

reaction | equation | compartment | EC | gene rule | PMID
MNXR60509_i: R07771 | AMP + a [lipoyl-carrier protein] N6-lipoyl-L-lysine <-> lipoyl-AMP(1-) + apoprotein | intracellular | 2.7.7.63 | MUO_04100 or MUO_04930 | -
MNXR8719_i: ATP:lipoate adenylyltransferase | H(+) + lipoate + ATP <-> diphosphate(3-) + lipoyl-AMP(1-) | intracellular | 2.7.7.63 | MUO_04100 or MUO_04930 | -